Fatty acid synthesis in an organism or community that the file does not name
Subsystem of B_fragilis_HM_710 (behzadk/ParaGEM), a genome-scale metabolic model of an organism or community that the file does not name. It holds 3 reactions and 2 genes.
The model file names no subsystems; reactions are grouped by the subsystem or pathway that their identifiers have in BiGG, VMH, KEGG or MetaCyc, so a group may be only a fragment of its pathway.

reaction | equation | compartment | EC | gene rule | PMID
KAS13: B-ketoacyl synthetase (octadecanoate) | Acetyl-CoA + 23 H+ + 8 Malonyl-CoA + 16 NADPH -> 8 CO2 + 9 CoA + 7 H2O + 16 NADP+ + Octadecanoate (n-C18:0) | cytosol | 2.3.1.41 | EIY99539_1 and EIZ00140_1 | -
KAS17: B-ketoacyl synthetase (n-C18:1) | Acetyl-CoA + 22 H+ + 8 Malonyl-CoA + 15 NADPH -> 8 CO2 + 9 CoA + 7 H2O + 15 NADP+ + Octadecenoate (n-C18:1) | cytosol | - | EIY99539_1 and EIZ00140_1 | -
KAS7: B-ketoacyl synthetase (n-C16:1) | Acetyl-CoA + 19 H+ + 7 Malonyl-CoA + 13 NADPH -> 7 CO2 + 8 CoA + 6 H2O + Hexadecenoate (n-C16:1) + 13 NADP+ | cytosol | - | EIY99539_1 and EIZ00140_1 | -

Genes: EIY99539_1, EIZ00140_1